Iron uptake and metabolism in an organism or community that the file does not name
Subsystem of SRR9205627.asm1 (Gibbons-Lab/2021_microbiome_course_data), a genome-scale metabolic model of an organism or community that the file does not name. It holds 8 reactions and 4 genes.
The model file names no subsystems; reactions are grouped by the subsystem or pathway that their identifiers have in BiGG, VMH, KEGG or MetaCyc, so a group may be only a fragment of its pathway.

1. Carboxymycobactin secretion  to periplasm
   Carboxymycobactin T (R=8 carbon, final carbon is carboxyl group) [cytosol] + H+ [periplasm] → Carboxymycobactin T (R=8 carbon, final carbon is carboxyl group) [periplasm] + H+ [cytosol]

2. Carboxymycobactin secretion  to extracellular
   Carboxymycobactin T (R=8 carbon, final carbon is carboxyl group) [periplasm] + H+ [periplasm] → Carboxymycobactin T (R=8 carbon, final carbon is carboxyl group) [extracellular space] + H+ [cytosol]

3. Iron transport from ferric dicitrate via ABC system  periplasm
   ATP [cytosol] + Fe(III)dicitrate [periplasm] + H2O [cytosol] → ADP [cytosol] + Fe(III)dicitrate [cytosol] + H+ [cytosol] + Phosphate [cytosol]
   Genes: k141_103_8 and k141_93_1

4. Ferric dicitrate chelation
   2 Citrate + Iron (Fe3+) ⇌ Fe(III)dicitrate  (cytosol)
   Genes: none (spontaneous)

5. Ferrypioverdine  Pputida specific  Ton dependent transport
   Ferrypyoverdine P putida KT2440 specific [extracellular space] + H+ [periplasm] → Ferrypyoverdine P putida KT2440 specific [periplasm] + H+ [cytosol]

6. Ferrypyoverdine  dissociation reduction  Pputida specific
   2 Ferrypyoverdine P putida KT2440 specific + Reduced pyrroloquinoline-quinone ⇌ 2 Fe2+ + 2 H+ + Pyrroloquinoline-quinone + 2 Pyoverdine P putida specific  (periplasm)

7. Pyoverdine export system
   ATP [cytosol] + H2O [cytosol] + Pyoverdine P putida specific [periplasm] → ADP [cytosol] + H+ [cytosol] + Phosphate [cytosol] + Pyoverdine P putida specific [extracellular space]
   Genes: k141_130_28 and k141_39_28

8. Ferripyoverdine complex formation  P putida KT2440 specific
   Iron (Fe3+) + Pyoverdine P putida specific ⇌ Ferrypyoverdine P putida KT2440 specific  (extracellular space)
   Genes: none (spontaneous)

Genes: k141_103_8, k141_93_1, k141_130_28, k141_39_28